ABC transporters - Yersinia pseudotuberculosis ATCC 6904
KEGG pathway ypq02010
Organism: Yersinia pseudotuberculosis ATCC 6904 (Prokaryotes > Bacteria > Enterobacteria > Yersinia)
Projected from a reference pathway through KEGG orthologs, so not all of it need apply to this organism.
Class: Environmental Information Processing > Membrane transport

The ATP-binding cassette (ABC) transporters form one of the largest known protein families, and are widespread in bacteria, archaea, and eukaryotes. They couple ATP hydrolysis to active transport of a wide variety of substrates such as ions, sugars, lipids, sterols, peptides, proteins, and drugs. The structure of a prokaryotic ABC transporter usually consists of three components; typically two integral membrane proteins each having six transmembrane segments, two peripheral proteins that bind and hydrolyze ATP, and a periplasmic (or lipoprotein) substrate-binding protein. Many of the genes for the three components form operons as in fact observed in many bacterial and archaeal genomes. On the other hand, in a typical eukaryotic ABC transporter, the membrane spanning protein and the ATP-binding protein are fused, forming a multi-domain protein with the membrane-spanning domain (MSD) and the nucleotide-binding domain (NBD).

Interactions and regulation (reference wiring, genes placed by orthology):
* Key: -> activation, -| inhibition, => induced expression, =| repressed expression, --- binding, -+- dissociation, ..> indirect effect, -/- lost interaction, ... state change.
* Sulfate/Thiosulfate is linked to the complex of cysA + cysW + cysT + cysP (relation type not given)
* Orthophosphate is linked to the complex of pstB + pstA + pstC/DJ40_3740 [pstC] + pstS (relation type not given)
* L-Lysine/L-Arginine/L-Ornithine is linked to the complex of hisQ + hisM + hisP (relation type not given)
* L-Glutamine is linked to the complex of DJ40_3992 [glnQ] + DJ40_3993 [glnP] + DJ40_3994 [glnH] (relation type not given)
* Orthophosphoric monoester is linked to the complex of phnC + phnE + phnD (relation type not given)
* L-Histidine is linked to the complex of hisP + hisQ + hisM + hisJ (relation type not given)
* Taurine is linked to the complex of DJ40_2675 [tauB] + DJ40_2676 [tauC] + tauA (relation type not given)
* Alkanesulfonate is linked to the complex of ssuB + DJ40_2810 [ssuC] + DJ40_2808 [ssuA] (relation type not given)
* L-Arginine is linked to the complex of artP + DJ40_852 [artQ] + DJ40_853 [artM] + DJ40_851 [artI] + artJ (relation type not given)
* L-Glutamate/L-Aspartate is linked to the complex of DJ40_1168 [gltL] + DJ40_1166 [gltJ] + DJ40_1167 [gltK] + DJ40_1165 [gltI] (relation type not given)
* Thiamine is linked to the complex of thiQ + thiP + thiB (relation type not given)
* Fe3+ is linked to the complex of DJ40_3859 [afuC]/DJ40_3771 [afuC] + DJ40_3860 [afuB]/DJ40_3770 [afuB] + yfuA/DJ40_3769 [afuA] (relation type not given)
* Molybdate is linked to the complex of DJ40_1069 [modF] + modC + modB + modA/DJ40_2347 [modA] (relation type not given)
* L-Cystine is linked to the complex of DJ40_502 [tcyC] + yecS + DJ40_504 [tcyA] (relation type not given)
* Lipoprotein is linked to the complex of lolD + lolC/lolE (relation type not given)
* Putrescine is linked to the complex of DJ40_864 [potI] + DJ40_866 [potG] + potF + potH (relation type not given)
* Lipopolysaccharide is linked to the complex of lptB + lptG + lptF (relation type not given)
* Heme is linked to the complex of ccmA + ccmB + ccmC (relation type not given)
* Maltose/Maltodextrin is linked to the complex of malK group (malK, DJ40_401 [malK], DJ40_4021 [malK], DJ40_3376 [malK], DJ40_2975 [msmX], DJ40_1883 [msmX]) + DJ40_2759 [malG] + DJ40_2760 [malF] + malE (relation type not given)
* Betaine/Choline/L-Proline is linked to the complex of proV + DJ40_3528 [proW] + proX (relation type not given)
* Betaine/Choline/L-Proline is linked to the complex of DJ40_1000 [opuA] + DJ40_999 [opuBD]/DJ40_1001 [opuBD] + DJ40_1002 [opuC] (relation type not given)
* Galactose oligosaccharide/Cyclomaltodextrin/Maltodextrin is linked to the complex of malK group + DJ40_3379 [ganQ] + DJ40_3378 [ganP] + cycB (relation type not given)
* L-Valine/L-Leucine/L-Isoleucine is linked to the complex of livF + DJ40_2191 [livG] + DJ40_2192 [livM] + livH + DJ40_2194 [livK] (relation type not given)
* Melibiose/Raffinose/Isomaltotriose is linked to DJ40_2975 [msmX]/DJ40_1883 [msmX] (relation type not given)
* Mannitol/D-Sorbitol is linked to malK group (relation type not given)
* D-Methionine is linked to the complex of metN/DJ40_879 [metN] + metI/DJ40_878 [metI] + metQ/DJ40_880 [metQ] (relation type not given)
* Urea is linked to the complex of urtE/DJ40_1056 [urtE] + urtD + urtC + urtB + DJ40_1010 [urtA] (relation type not given)
* Sucrose/Maltose/alpha,alpha-Trehalose is linked to DJ40_2975 [msmX]/DJ40_1883 [msmX] (relation type not given)
* Pectate/D-Galacturonate is linked to the complex of DJ40_4212 [togA] + DJ40_4213 [togN] + DJ40_4214 [togM] + DJ40_4211 [togB] (relation type not given)
* Oligopeptide is linked to the complex of DJ40_194 [oppF] + oppC + oppB + oppA3/mppA (relation type not given)
* Dipeptide/Heme/5-Aminolevulinate is linked to the complex of DJ40_2556 [dppF] + DJ40_2555 [dppD] + dppC + DJ40_2553 [dppB] + DJ40_2552 [dppA] (relation type not given)
* alpha,alpha-Trehalose/Maltose is linked to DJ40_401 [malK] group (malK, DJ40_401 [malK], DJ40_4021 [malK], DJ40_3376 [malK]) (relation type not given)
* Cellobiose is linked to DJ40_2975 [msmX]/DJ40_1883 [msmX] (relation type not given)
* alpha-1,5-L-Arabinobiose/alpha-1,5-L-Arabinotriose/alpha-1,5-L-Arabinotetraose is linked to DJ40_2975 [msmX]/DJ40_1883 [msmX] (relation type not given)
* Chitobiose is linked to DJ40_2975 [msmX]/DJ40_1883 [msmX] (relation type not given)
* Phospholipid is linked to the complex of DJ40_2899 [mlaF] + DJ40_2900 [mlaE] + DJ40_2902 [mlaC] + DJ40_2901 [mlaD] + DJ40_2903 [mlaB] (relation type not given)
* Vitamin B12 is linked to the complex of DJ40_4254 [btuD] + DJ40_4252 [btuC] + btuF (relation type not given)
* Coelichelin/Fe-enterobactin is linked to the complex of fepB/DJ40_664 [fagD] + DJ40_665 [fepD] + DJ40_667 [fepC] + DJ40_666 [fepG] (relation type not given)
* Fe(III)hydroxamate is linked to the complex of DJ40_1632 [fhuD] + fhuB + fhuC (relation type not given)
* D-Glucose/D-Mannose is linked to DJ40_2975 [msmX]/DJ40_1883 [msmX] (relation type not given)
* Zinc cation is linked to the complex of DJ40_265 [znuC] + znuB + DJ40_264 [znuA] (relation type not given)
* Fe2+/Manganese is linked to the complex of DJ40_4224 [sitB] + DJ40_4222 [sitD] + DJ40_4223 [sitC] + DJ40_4225 [sitA] (relation type not given)
* L-Arabinose is linked to the complex of araG + DJ40_128 [araH] + DJ40_130 [araF] (relation type not given)
* Methyl beta-D-galactoside is linked to the complex of mglA + DJ40_688 [mglC] + mglB (relation type not given)
* D-Xylose is linked to the complex of ccmA + DJ40_2518 [xylH] + xylF (relation type not given)
* AI-2/D-Ribose/D-Xylose is linked to the complex of DJ40_2588 [rbsA]/DJ40_4006 [rbsA]/DJ40_3280 [rbsA] + DJ40_2589 [rbsC]/DJ40_4007 [rbsC]/DJ40_3281 [rbsC] + rbsB/DJ40_2590 [rbsB]/DJ40_3279 [rbsB] (relation type not given)
* D-Galactofuranose is linked to the complex of ytfQ + ccmA + DJ40_2285 [ytfT]/DJ40_2287 [ytfT] (relation type not given)
* Erythritol is linked to the complex of ccmA + DJ40_101 [eryF]/DJ40_1558 [eryF] + DJ40_102 [eryG]/DJ40_1561 [eryG] (relation type not given)
* Xylitol is linked to the complex of DJ40_3375 [xltA] + DJ40_3374 [xltB] + DJ40_3373 [xltC] (relation type not given)
* AI-2 is linked to the complex of ccmA + DJ40_1817 [lsrD] + DJ40_1816 [lsrC] + lsrB (relation type not given)
* sn-Glycerol 3-phosphate is linked to the complex of ugpC + DJ40_2180 [ugpE] + DJ40_2181 [ugpA] + DJ40_2182 [ugpB] (relation type not given)
* myo-Inositol is linked to the complex of DJ40_1198 [iatA] + DJ40_1197 [iatP] + DJ40_1199 [ibpA] (relation type not given)

Genes:
* cysP (DJ40_3801): thiosulfate-binding protein [K02048]
* sbp (DJ40_2348): sulfate-binding protein [K23163]
* cysT (DJ40_3802): sulfate ABC transporter, permease protein CysT [K02046]
* cysW (DJ40_3803): sulfate ABC transporter, permease protein CysW [K02047]
* cysA (DJ40_3804): sulfate ABC transporter, ATP-binding family protein [K02045; EC 7.3.2.3]
* tauA (DJ40_2674): taurine ABC transporter, periplasmic binding protein [K15551]
* DJ40_2676: binding--dependent transport system inner membrane component family protein [K15552]
* DJ40_2675: ABC transporter family protein [K10831; EC 7.6.2.7]
* DJ40_2808: putative aliphatic sulfonates-binding protein [K15553]
* DJ40_2810: putative aliphatic sulfonates transport permease protein ssuC [K15554]
* ssuB (DJ40_2811): aliphatic sulfonates import ATP-binding protein SsuB [K15555; EC 7.6.2.14]
* modA (DJ40_1066): molybdate ABC transporter, periplasmic molybdate-binding protein [K02020]
* DJ40_2347: bacterial extracellular solute-binding family protein [K02020]
* modB (DJ40_1065): molybdate ABC transporter, permease protein [K02018]
* modC (DJ40_1064): molybdate ABC transporter, ATP-binding protein [K02017; EC 7.3.2.5]
* DJ40_1069: ABC transporter family protein [K05776]
* yfuA (DJ40_3861): yfuA [K02012]
* DJ40_3769: bacterial extracellular solute-binding family protein [K02012]
* DJ40_3860: binding--dependent transport system inner membrane component family protein [K02011]
* DJ40_3770: binding--dependent transport system inner membrane component family protein [K02011]
* DJ40_3859: ABC transporter family protein [K02010; EC 7.2.2.7]
* DJ40_3771: ABC transporter family protein [K02010; EC 7.2.2.7]
* thiB (DJ40_1706): thiamin/thiamine pyrophosphate ABC transporter, thiamin/thiamine pyrophospate-binding protein [K02064]
* thiP (DJ40_1707): thiamine/thiamine pyrophosphate ABC transporter, permease protein [K02063]
* thiQ (DJ40_1708): thiamine ABC transporter, ATP-binding protein [K02062; EC 7.6.2.15]
* potF (DJ40_867): putrescine-binding periplasmic protein [K11073]
* DJ40_864: binding--dependent transport system inner membrane component family protein [K11074]
* potH (DJ40_865): putrescine transport system permease protein PotH [K11075]
* DJ40_866: polyamine ABC transporter, ATP-binding family protein [K11076; EC 7.6.2.16]
* proX (DJ40_3527): glycine betaine-binding periplasmic protein [K02002]
* DJ40_3528: binding--dependent transport system inner membrane component family protein [K02001]
* proV (DJ40_3529): glycine betaine/L-proline transport ATP binding subunit [K02000; EC 7.6.2.9]
* DJ40_1002: substrate binding domain of ABC-type glycine betaine transport system family protein [K05845]
* DJ40_999: putative osmoprotectant uptake system permease protein yehW [K05846]
* DJ40_1001: putative osmoprotectant uptake system permease protein yehY [K05846]
* DJ40_1000: ABC transporter family protein [K05847; EC 7.6.2.9]
* malE (DJ40_2761): maltose-binding periplasmic protein [K10108]
* DJ40_2760: binding--dependent transport system inner membrane component family protein [K10109]
* DJ40_2759: binding--dependent transport system inner membrane component family protein [K10110]
* DJ40_401: ABC transporter family protein [K10111; EC 7.5.2.-]
* DJ40_4021: ABC transporter family protein [K10111; EC 7.5.2.-]
* DJ40_3376: ABC transporter family protein [K10111; EC 7.5.2.-]
* malK (DJ40_2763): maltose/maltodextrin import ATP-binding protein MalK [K10111; EC 7.5.2.-]
* DJ40_2975: ABC transporter family protein [K10112; EC 7.5.2.-]
* DJ40_1883: ABC transporter family protein [K10112; EC 7.5.2.-]
* cycB (DJ40_3377): cyclodextrin-binding protein [K15770]
* DJ40_3378: binding--dependent transport system inner membrane component family protein [K15771]
* DJ40_3379: binding--dependent transport system inner membrane component family protein [K15772]
* DJ40_4211: bacterial extracellular solute-binding family protein [K10192]
* DJ40_4214: binding--dependent transport system inner membrane component family protein [K10193]
* DJ40_4213: binding--dependent transport system inner membrane component family protein [K10194]
* DJ40_4212: ABC transporter family protein [K10195]
* DJ40_2902: putative phospholipid-binding protein mlaC [K07323]
* DJ40_2901: putative phospholipid ABC transporter-binding protein mlaD [K02067]
* DJ40_2900: putative phospholipid ABC transporter permease protein mlaE [K02066]
* DJ40_2903: putative phospholipid ABC transporter-binding protein mlaB [K07122]
* DJ40_2899: putative phospholipid import ATP-binding protein MlaF [K02065]
* DJ40_2590: periplasmic binding s and sugar binding domain of LacI family protein [K10439]
* rbsB (DJ40_4005): periplasmic sugar-binding protein [K10439]
* DJ40_3279: periplasmic binding s and sugar binding domain of LacI family protein [K10439]
* DJ40_2589: branched-chain amino acid transport system / permease component family protein [K10440]
* DJ40_4007: branched-chain amino acid transport system / permease component family protein [K10440]
* DJ40_3281: branched-chain amino acid transport system / permease component family protein [K10440]
* DJ40_2588: ABC transporter family protein [K10441; EC 7.5.2.7]
* DJ40_4006: ABC transporter family protein [K10441; EC 7.5.2.7]
* DJ40_3280: ABC transporter family protein [K10441; EC 7.5.2.7]
* DJ40_2420: rbsD / FucU transport family protein [K06726; EC 5.4.99.62]
* DJ40_130: periplasmic binding s and sugar binding domain of LacI family protein [K10537]
* DJ40_128: branched-chain amino acid transport system / permease component family protein [K10538]
* araG (DJ40_129): arabinose import ATP-binding protein AraG [K10539; EC 7.5.2.12]
* ytfQ (DJ40_2289): ABC transporter periplasmic-binding protein ytfQ [K23508]
* DJ40_2285: branched-chain amino acid transport system / permease component family protein [K23509]
* DJ40_2287: branched-chain amino acid transport system / permease component family protein [K23509]
* ccmA (DJ40_2288): heme ABC exporter, ATP-binding protein CcmA [K10820; EC 7.5.2.9]
* mglB (DJ40_690): D-galactose-binding periplasmic protein [K10540]
* DJ40_688: branched-chain amino acid transport system / permease component family protein [K10541]
* mglA (DJ40_689): galactose/methyl galactoside import ATP-binding protein MglA [K10542; EC 7.5.2.11]
* xylF (DJ40_2516): D-xylose ABC transporter, D-xylose-binding protein [K10543]
* DJ40_2518: branched-chain amino acid transport system / permease component family protein [K10544]
* ccmA (DJ40_2517): heme ABC exporter, ATP-binding protein CcmA [K10545; EC 7.5.2.10]
* DJ40_102: periplasmic binding s and sugar binding domain of LacI family protein [K17202]
* DJ40_1561: periplasmic binding s and sugar binding domain of LacI family protein [K17202]
* DJ40_101: branched-chain amino acid transport system / permease component family protein [K17203]
* DJ40_1558: branched-chain amino acid transport system / permease component family protein [K17203]
* ccmA (DJ40_100): heme ABC exporter, ATP-binding protein CcmA [K17204]
* ccmA (DJ40_1559): heme ABC exporter, ATP-binding protein CcmA [K17204]
* DJ40_3373: periplasmic binding s and sugar binding domain of LacI family protein [K17205]
* DJ40_3374: branched-chain amino acid transport system / permease component family protein [K17206]
* DJ40_3375: ABC transporter family protein [K17207]
* DJ40_1199: periplasmic binding s and sugar binding domain of LacI family protein [K17208]
* DJ40_1197: branched-chain amino acid transport system / permease component family protein [K17209]
* DJ40_1198: ABC transporter family protein [K17210]
* DJ40_2182: bacterial extracellular solute-binding family protein [K05813]
* DJ40_2181: binding--dependent transport system inner membrane component family protein [K05814]
* DJ40_2180: binding--dependent transport system inner membrane component family protein [K05815]
* ugpC (DJ40_2179): sn-glycerol-3-phosphate import ATP-binding protein UgpC [K05816; EC 7.6.2.10]
* pstS (DJ40_2441): phosphate ABC transporter, phosphate-binding protein PstS [K02040]
* pstS (DJ40_1439): phosphate ABC transporter, phosphate-binding protein PstS [K02040]
* pstC (DJ40_2442): phosphate ABC transporter, permease protein PstC [K02037]
* DJ40_3740: binding--dependent transport system inner membrane component family protein [K02037]
* pstA (DJ40_2443): phosphate ABC transporter, permease protein PstA [K02038]
* pstA (DJ40_3741): phosphate ABC transporter, permease protein PstA [K02038]
* pstB (DJ40_2444): phosphate ABC transporter, ATP-binding protein [K02036; EC 7.3.2.1]
* pstB (DJ40_3742): phosphate ABC transporter, ATP-binding protein [K02036; EC 7.3.2.1]
* phnD (DJ40_1014): phosphonate ABC transporter, periplasmic phosphonate binding protein [K02044]
* phnE (DJ40_1012): phosphonate ABC transporter, permease protein PhnE [K02042]
* phnE (DJ40_1013): phosphonate ABC transporter, permease protein PhnE [K02042]
* phnC (DJ40_1015): phosphonate ABC transporter, ATP-binding protein [K02041; EC 7.3.2.2]
* hisM (DJ40_3936): histidine transport system permease protein hisM [K10015]
* hisQ (DJ40_3935): histidine transport system permease protein hisQ [K10016]
* hisP (DJ40_3937): histidine transport ATP-binding protein HisP [K10017; EC 7.4.2.1]
* hisJ (DJ40_3934): histidine-binding periplasmic protein [K10014]
* DJ40_3994: bacterial extracellular solute-binding s, 3 family protein [K10036]
* DJ40_3993: amino ABC transporter, permease, 3-TM region, His/Glu/Gln/Arg/opine family domain protein [K10037]
* DJ40_3992: ABC transporter family protein [K10038; EC 7.4.2.1]
* artJ (DJ40_861): ABC transporter arginine-binding protein 1 [K09996]
* DJ40_851: lysine-arginine-ornithine-binding periplasmic family protein [K09997]
* DJ40_853: amino ABC transporter, permease, 3-TM region, His/Glu/Gln/Arg/opine family domain protein [K09998]
* DJ40_852: amino ABC transporter, permease, 3-TM region, His/Glu/Gln/Arg/opine family domain protein [K09999]
* artP (DJ40_850): arginine transport ATP-binding protein ArtP [K10000; EC 7.4.2.1]
* DJ40_1165: bacterial extracellular solute-binding s, 3 family protein [K10001]
* DJ40_1167: amino ABC transporter, permease, 3-TM region, His/Glu/Gln/Arg/opine family domain protein [K10002]
* DJ40_1166: amino ABC transporter, permease, 3-TM region, His/Glu/Gln/Arg/opine family domain protein [K10003]
* DJ40_1168: ABC transporter family protein [K10004; EC 7.4.2.1]
* DJ40_504: bacterial extracellular solute-binding s, 3 family protein [K02424]
* yecS (DJ40_503): inner membrane amino-acid ABC transporter permease protein yecS [K10009]
* DJ40_502: ABC transporter family protein [K10010; EC 7.4.2.1]
* DJ40_2194: receptor ligand binding region family protein [K01999]
* livH (DJ40_2193): high-affinity branched-chain amino acid transport system permease protein livH [K01997]
* DJ40_2192: branched-chain amino acid transport system / permease component family protein [K01998]
* DJ40_2191: ABC transporter family protein [K01995]
* livF (DJ40_2190): high-affinity branched-chain amino acid transport ATP-binding protein LivF [K01996]
* metQ (DJ40_3506): D-methionine-binding lipoprotein metQ [K02073]
* DJ40_880: NLPA lipofamily protein [K02073]
* metI (DJ40_3507): D-methionine transport system permease protein metI [K02072]
* DJ40_878: binding--dependent transport system inner membrane component family protein [K02072]
* DJ40_879: ABC transporter family protein [K02071]
* metN (DJ40_3508): D-methionine ABC transporter, ATP-binding protein [K02071]
* DJ40_1010: periplasmic binding domain protein [K11959]
* urtB (DJ40_1009): urea ABC transporter, permease protein UrtB [K11960]
* urtC (DJ40_1008): urea ABC transporter, permease protein UrtC [K11961]
* urtD (DJ40_1007): urea ABC transporter, ATP-binding protein UrtD [K11962]
* urtE (DJ40_1006): urea ABC transporter, ATP-binding protein UrtE [K11963]
* DJ40_1056: ABC transporter family protein [K11963]
* oppA3 (DJ40_199): periplasmic oligopeptide-binding protein [K15580]
* mppA (DJ40_48): periplasmic murein peptide-binding protein [K15580]
* oppB (DJ40_198): oligopeptide transport system permease protein oppB [K15581]
* oppC (DJ40_197): oligopeptide transport system permease protein oppC [K15582]
* DJ40_194: hypothetical protein [K10823]
* DJ40_2552: bacterial extracellular solute-binding s, 5 Middle family protein [K12368]
* DJ40_2553: binding--dependent transport system inner membrane component family protein [K12369]
* dppC (DJ40_2554): dipeptide transport system permease protein dppC [K12370]
* DJ40_2555: hypothetical protein [K12371]
* DJ40_2556: hypothetical protein [K12372]
* DJ40_34: bacterial extracellular solute-binding s, 5 Middle family protein [K19226]
* sapB (DJ40_33): peptide transport system permease protein sapB [K19227]
* sapC (DJ40_32): peptide transport system permease protein sapC [K19228]
* DJ40_31: hypothetical protein [K19229]
* sapF (DJ40_30): peptide transport system ATP-binding protein SapF [K19230]
* DJ40_922: bacterial extracellular solute-binding s, 5 Middle family protein [K13893]
* yejB (DJ40_923): inner membrane ABC transporter permease protein yejB [K13894]
* yejE (DJ40_924): inner membrane ABC transporter permease protein yejE [K13895]
* nikE (DJ40_925): nickel import ATP-binding protein NikE [K13896]
* fepB (DJ40_3070): ferrienterobactin-binding periplasmic protein [K23185]
* DJ40_664: periplasmic binding family protein [K25286]
* DJ40_665: fecCD transport family protein [K23186]
* DJ40_666: fecCD transport family protein [K23187]
* DJ40_667: ABC transporter family protein [K23188; EC 7.2.2.17, 7.2.2.-]
* DJ40_1632: periplasmic binding family protein [K23227]
* fhuB (DJ40_1631): iron(3+)-hydroxamate import system permease protein fhuB [K23228]
* fhuC (DJ40_1633): iron(3+)-hydroxamate import ATP-binding protein FhuC [K10829; EC 7.2.2.16]
* btuF (DJ40_1626): vitamin B12-binding protein [K06858]
* DJ40_4252: fecCD transport family protein [K06073]
* DJ40_4254: ABC transporter family protein [K06074; EC 7.6.2.8]
* DJ40_264: periplasmic solute binding family protein [K09815]
* znuB (DJ40_266): high-affinity zinc uptake system membrane protein znuB [K09816]
* DJ40_265: ABC transporter family protein [K09817; EC 7.2.2.20]
* DJ40_4225: periplasmic solute binding family protein [K11604]
* DJ40_4223: ABC 3 transport family protein [K11605]
* DJ40_4222: ABC 3 transport family protein [K11606]
* DJ40_4224: ABC transporter family protein [K11607]
* lsrB (DJ40_1818): autoinducer 2-binding protein lsrB [K10555]
* DJ40_1816: branched-chain amino acid transport system / permease component family protein [K10556]
* DJ40_1817: branched-chain amino acid transport system / permease component family protein [K10557]
* ccmA (DJ40_1815): heme ABC exporter, ATP-binding protein CcmA [K10558]
* lolC (DJ40_4092): lipo-releasing system transmembrane protein lolC [K09808]
* lolE (DJ40_4094): liporeleasing system, transmembrane protein LolE [K09808]
* lolD (DJ40_4093): liporeleasing system, ATP-binding protein [K09810; EC 7.6.2.-]
* ccmD (DJ40_3898): heme exporter protein CcmD [K02196]
* ccmC (DJ40_3897): heme exporter CcmC family protein [K02195]
* ccmB (DJ40_3896): heme exporter protein CcmB [K02194]
* ccmA (DJ40_3895): heme ABC exporter, ATP-binding protein CcmA [K02193; EC 7.6.2.5]
* lptF (DJ40_1855): lipopolysaccharide export system permease protein lptF [K07091]
* lptG (DJ40_1854): lipopolysaccharide export system permease protein lptG [K11720]
* lptB (DJ40_2893): lipopolysaccharide export system ATP-binding protein LptB [K06861; EC 7.5.2.5]
* ftsX (DJ40_2197): putative protein insertion permease FtsX [K09811]
* ftsE (DJ40_2198): cell division ATP-binding protein FtsE [K09812]
* DJ40_3150: ABC transporter family protein [K14698; EC 7.-.-.-]
* DJ40_3151: ABC transporter family protein [K14699; EC 7.-.-.-]
* msbA (DJ40_806): lipid A export permease/ATP-binding protein MsbA [K11085; EC 7.5.2.6]
* DJ40_1387: ABC transporter family protein [K18889]
* mdlB (DJ40_1386): multidrug resistance-like ATP-binding protein MdlB [K18890]
* DJ40_2334: ABC transporter family protein [K13409]
* DJ40_1191: ABC transporter family protein [K24821]
* DJ40_2308: type I secretion system ATPase family protein [K12536]
* cydC (DJ40_831): thiol reductant ABC exporter, CydC subunit [K16012]
* cydD (DJ40_830): thiol reductant ABC exporter, CydD subunit [K16013]
* DJ40_3814: ABC transporter family protein [K05685; EC 7.6.2.-]
* macB (DJ40_837): macrolide export ATP-binding/permease protein MacB [K05685; EC 7.6.2.-]
